One subsystem of iML1515_old (hongzhonglu/AlphaGEM), a genome-scale metabolic model of Escherichia coli str. K-12 substr. MG1655: 23 reactions and 36 genes.

- D-Glycerate 2-phosphate ⇌ Phosphoenolpyruvate + H2O in the cytosol. enolase (EC 4.2.1.11), encoded by eno.
- Phosphoenolpyruvate + H+ + ADP → Pyruvate + ATP in the cytosol. pyruvate kinase (EC 2.7.1.40), encoded by pykA or pykF.
- H2O + ATP + Pyruvate → Phosphoenolpyruvate + 2 H+ + Phosphate + AMP in the cytosol. phosphoenolpyruvate synthase (EC 2.7.9.2), encoded by ppsA.
- Pyruvate + CoA + NAD+ → NADH + Acetyl-CoA + CO2 in the cytosol. pyruvate dehydrogenase (EC 1.2.1, 1.2.1.51, 1.2.4.1), encoded by aceF and lpd and aceE.
- D-Glycerate 2-phosphate ⇌ 3-Phospho-D-glycerate in the cytosol. phosphoglycerate mutase (EC 5.4.2.1, 5.4.2.11, 5.4.2.12), encoded by gpmA or gpmM.
- ATP + 3-Phospho-D-glycerate ⇌ 3-Phospho-D-glyceroyl phosphate + ADP in the cytosol. phosphoglycerate kinase (EC 2.7.2.3), encoded by pgk.
- Glyceraldehyde 3-phosphate + NAD+ + Phosphate ⇌ NADH + 3-Phospho-D-glyceroyl phosphate + H+ in the cytosol. glyceraldehyde-3-phosphate dehydrogenase (EC 1.2.1.12, 1.2.1.59), encoded by gapA.
- H2O + D-Glucose 1-phosphate → Phosphate + D-Glucose in the periplasm. Glucose-1-phosphatase (EC 3.1.3.10), encoded by agp or phoA.
- H2O + D-Fructose 1,6-bisphosphate → Phosphate + D-Fructose 6-phosphate in the cytosol. fructose-bisphosphatase (EC 3.1.3.11), encoded by fbp or glpX or yggF or yidA.
- D-Glucose 6-phosphate ⇌ D-Fructose 6-phosphate in the cytosol. glucose-6-phosphate isomerase (EC 5.3.1.9), encoded by pgi.
- D-Fructose 6-phosphate ⇌ Glyceraldehyde 3-phosphate + Dihydroxyacetone in the cytosol. fructose 6-phosphate aldolase (EC 4.1.2), encoded by fsaA or fsaB.
- D-Fructose 1,6-bisphosphate ⇌ Dihydroxyacetone phosphate + Glyceraldehyde 3-phosphate in the cytosol. fructose-bisphosphate aldolase (EC 4.1.2.13), encoded by fbaA or fbaB.
- Dihydroxyacetone phosphate ⇌ Glyceraldehyde 3-phosphate in the cytosol. triose-phosphate isomerase (EC 5.3.1.1), encoded by tpiA.
- ATP + D-Fructose 6-phosphate → D-Fructose 1,6-bisphosphate + H+ + ADP in the cytosol. phosphofructokinase (EC 2.7.1.11), encoded by pfkA or pfkB.
- ATP + H+ + D-Glucose 1-phosphate → Diphosphate + ADPglucose in the cytosol. glucose-1-phosphate adenylyltransferase (EC 2.7.7.27), encoded by glgC.
- ADPglucose → H+ + Glycogen + ADP in the cytosol. glycogen synthase (ADPGlc) (EC 2.4.1.21), encoded by glgA.
- Phosphate + Glycogen → D-Glucose 1-phosphate in the cytosol. glycogen phosphorylase, encoded by glgP or malP.
- H2O + D-Glucose 1-phosphate → D-Glucose + Phosphate in the cytosol. Glucose-1-phosphatase (EC 3.1.3.10), encoded by hxpA or yihX or yidA.
- D-Glucose + ATP → D-Glucose 6-phosphate + H+ + ADP in the cytosol. hexokinase (D-glucose:ATP) (EC 2.7.1.1, 2.7.1.2), encoded by glk.
- H2O + D-Glucose 6-phosphate → D-Glucose + Phosphate in the cytosol. glucose-6-phosphate phosphatase (EC 3.1.3.58, 3.1.3.9), encoded by ybiV or yigL or hxpA.
- Glycogen → branching glycogen in the cytosol. 1,4-alpha-glucan branching enzyme (glycogen -> bglycogen) (EC 2.4.1.18), encoded by glgB.
- branching glycogen + Phosphate → D-Glucose 1-phosphate in the cytosol. glycogen phosphorylase (EC 2.4.1.1), encoded by malP or glgP.
- branching glycogen → Glycogen in the cytosol. glycogen debranching enzyme (bglycogen -> glycogen) (EC 2.4.1.18), encoded by glgX.

Subsystem: Glycolysis/Gluconeogenesis